Cardiolipin Biosynthesis CL(16:0/18:3(6Z,9Z,12Z)/18:3(6Z,9Z,12Z)/20:3(5Z,8Z,11Z)) (SMP0083801, PW084819)

Organism: Caenorhabditis elegans
Category: Metabolite Pathway / Metabolic

Reactions
1. NADH + Dihydroxyacetone phosphate + Hydrogen Ion => NAD + Glycerol 3-phosphate; enzyme: Glycerol-3-phosphate dehydrogenase [NAD(+)], cytoplasmic (gpdh-2)
2. Palmityl-CoA + Glycerol 3-phosphate => Coenzyme A + LPA(16:0/0:0); enzyme: Probable glycerol-3-phosphate acyltransferase, mitochondrial (acl-6)
3. LPA(16:0/0:0) + gamma-Linolenoyl-CoA => Coenzyme A + PA(16:0/18:3(6Z,9Z,12Z)); enzyme: Putative 1-acyl-sn-glycerol-3-phosphate acyltransferase acl-1 (acl-1)
4. Transport: PA(16:0/18:3(6Z,9Z,12Z)) [Mitochondrial Outer Membrane] => PA(16:0/18:3(6Z,9Z,12Z)) [Mitochondrial Inner Membrane]
5. PA(16:0/18:3(6Z,9Z,12Z)) + Cytidine triphosphate => CDP-DG(16:0/18:3(6Z,9Z,12Z)) + Pyrophosphate; enzyme: Phosphatidate cytidylyltransferase (cdgs-1); EC 2.7.7.41
6. CDP-DG(16:0/18:3(6Z,9Z,12Z)) + Glycerol 3-phosphate => Cytidine monophosphate + PGP(16:0/18:3(6Z,9Z,12Z)); enzyme: CDP-diacylglycerol--glycerol-3-phosphate 3-phosphatidyltransferase (pgs-1); EC 2.7.8.5
7. Water + PGP(16:0/18:3(6Z,9Z,12Z)) => PG(16:0/18:3(6Z,9Z,12Z)) + Phosphate; enzyme: Uncharacterized protein (F13D11.3)
8. PG(16:0/18:3(6Z,9Z,12Z)) + CDP-DG(18:3(6Z,9Z,12Z)/20:3(5Z,8Z,11Z)) => Cytidine monophosphate + CL(16:0/18:3(6Z,9Z,12Z)/18:3(6Z,9Z,12Z)/20:3(5Z,8Z,11Z)); enzyme: Probable cardiolipin synthase (CMP-forming) (crls-1)

Linked pathways
Glycolysis via Dihydroxyacetone phosphate

Proteins
Probable glycerol-3-phosphate dehydrogenase 2 (gpdh-2, P34517); Probable cardiolipin synthase (CMP-forming) (crls-1, O01916); Uncharacterized protein (F13D11.3, Q19388); CDP-diacylglycerol--glycerol-3-phosphate 3-phosphatidyltransferase (pgs-1, Q9BL79); Phosphatidate cytidylyltransferase (cdgs-1, P53439); Putative 1-acyl-sn-glycerol-3-phosphate acyltransferase acl-1 (acl-1, Q93841); Probable glycerol-3-phosphate acyltransferase, mitochondrial (acl-6, Q22949)

Metabolites
CDP-DG(16:0/18:3(6Z,9Z,12Z)); CDP-DG(18:3(6Z,9Z,12Z)/20:3(5Z,8Z,11Z)); CL(16:0/18:3(6Z,9Z,12Z)/18:3(6Z,9Z,12Z)/20:3(5Z,8Z,11Z)); Coenzyme A; Cytidine monophosphate; Cytidine triphosphate; Dihydroxyacetone phosphate; Glycerol 3-phosphate; Hydrogen Ion; LPA(16:0/0:0); NAD; NADH; PA(16:0/18:3(6Z,9Z,12Z)); PG(16:0/18:3(6Z,9Z,12Z)); PGP(16:0/18:3(6Z,9Z,12Z)); Palmityl-CoA; Phosphate; Pyrophosphate; Water; gamma-Linolenoyl-CoA

Description
Cardiolipin (CL) is an important component of the inner mitochondrial membrane where it constitutes about 20% of the total lipid composition. It is essential for the optimal function of numerous enzymes that are involved in mitochondrial energy metabolism (Wikipedia). Cardiolipin biosynthesis occurs mainly in the mitochondria, but there also exists an alternative synthesis route for CDP-diacylglycerol that takes place in the endoplasmic reticulum. This second route may supplement this pathway. All membrane-localized enzymes are coloured dark green in the image. First, dihydroxyacetone phosphate (or glycerone phosphate) from glycolysis is used by the cytosolic enzyme glycerol-3-phosphate dehydrogenase [NAD(+)] to synthesize sn-glycerol 3-phosphate. Second, the mitochondrial outer membrane enzyme glycerol-3-phosphate acyltransferase esterifies an acyl-group to the sn-1 position of sn-glycerol 3-phosphate to form 1-acyl-sn-glycerol 3-phosphate (lysophosphatidic acid or LPA). Third, the enzyme 1-acyl-sn-glycerol-3-phosphate acyltransferase converts LPA into phosphatidic acid (PA or 1,2-diacyl-sn-glycerol 3-phosphate) by esterifying an acyl-group to the sn-2 position of the glycerol backbone. PA is then transferred to the inner mitochondrial membrane to continue cardiolipin synthesis. Fourth, magnesium-dependent phosphatidate cytidylyltransferase catalyzes the conversion of PA into CDP-diacylglycerol. Fifth, CDP-diacylglycerol--glycerol-3-phosphate 3-phosphatidyltransferase synthesizes phosphatidylglycerophosphate (PGP). Sixth, phosphatidylglycerophosphatase and protein-tyrosine phosphatase dephosphorylates PGP to form phosphatidylglycerol (PG). Last, cardiolipin synthase catalyzes the synthesis of cardiolipin by transferring a phosphatidyl group from a second CDP-diacylglycerol to PG.

References
PMID 22409430, PMID 28978773, PMID 26121959, PMID 7906398, PMID 9851916, PMID 24449268